Cardiolipin Biosynthesis CL(18:1(9Z)/18:1(9Z)/20:0/20:0) (SMP0081557, PW082573)

Organism: Arabidopsis thaliana
Category: Metabolic

Steps:
1. NADH + Dihydroxyacetone phosphate + Hydrogen Ion => NAD + Glycerol 3-phosphate; catalyst: Glycerol-3-phosphate dehydrogenase [NAD(+)], chloroplastic (DHAPRD)
2. Oleoyl-CoA + Glycerol 3-phosphate => Coenzyme A + LPA(18:1(9Z)/0:0); catalyst: glycerol-3-phosphate acyltransferase 1 (GPAT1)
3. LPA(18:1(9Z)/0:0) + Oleoyl-CoA => Coenzyme A + PA(18:1(9Z)/18:1(9Z)); catalyst: 1-acyl-sn-glycerol-3-phosphate acyltransferase 3 (LPAT3)
4. Transport: PA(18:1(9Z)/18:1(9Z)) [Mitochondrial Outer Membrane] => PA(18:1(9Z)/18:1(9Z)) [Mitochondrial Inner Membrane]
5. Cytidine triphosphate + PA(18:1(9Z)/18:1(9Z)) => CDP-DG(18:1(9Z)/18:1(9Z)) + Pyrophosphate; catalyst: Phosphatidate cytidylyltransferase 1 (CDS1); EC 2.7.7.41
6. CDP-DG(18:1(9Z)/18:1(9Z)) + Glycerol 3-phosphate => Cytidine monophosphate + PGP(18:1(9Z)/18:1(9Z)); catalyst: CDP-diacylglycerol--glycerol-3-phosphate 3-phosphatidyltransferase 1, chloroplastic (PGP1); EC 2.7.8.5
7. Water + PGP(18:1(9Z)/18:1(9Z)) => PG(18:1(9Z)/18:1(9Z)) + Phosphate; catalyst: Putative dual specificity protein phosphatase DSP8 (AT2G35680)
8. CDP-DG(20:0/20:0) + PG(18:1(9Z)/18:1(9Z)) => Cytidine monophosphate + CL(18:1(9Z)/18:1(9Z)/20:0/20:0); catalyst: Cardiolipin synthase (CMP-forming), mitochondrial (CLS)

Linked pathways:
Glycolysis via Dihydroxyacetone phosphate

Proteins:
Cardiolipin synthase (CMP-forming), mitochondrial (CLS, Q93YW7); Phosphatidate cytidylyltransferase 1 (CDS1, O04928); 1-acyl-sn-glycerol-3-phosphate acyltransferase 3 (LPAT3, Q9SYC8); Putative dual specificity protein phosphatase DSP8 (AT2G35680, Q9ZQP1); glycerol-3-phosphate acyltransferase 1 (GPAT1, Q9SHJ5); CDP-diacylglycerol--glycerol-3-phosphate 3-phosphatidyltransferase 1, chloroplastic (PGP1, O80952); Glycerol-3-phosphate dehydrogenase [NAD(+)] 1, chloroplastic (DHAPRD, Q9SCX9)

Metabolites:
CDP-DG(18:1(9Z)/18:1(9Z)); CDP-DG(20:0/20:0); CL(18:1(9Z)/18:1(9Z)/20:0/20:0); Coenzyme A; Cytidine monophosphate; Cytidine triphosphate; Dihydroxyacetone phosphate; Glycerol 3-phosphate; Hydrogen Ion; LPA(18:1(9Z)/0:0); NAD; NADH; Oleoyl-CoA; PA(18:1(9Z)/18:1(9Z)); PG(18:1(9Z)/18:1(9Z)); PGP(18:1(9Z)/18:1(9Z)); Phosphate; Pyrophosphate; Water

Summary:
Cardiolipin (CL) is an important component of the inner mitochondrial membrane, and it is essential for the optimal function of numerous enzymes that are involved in mitochondrial energy metabolism (Wikipedia). Cardiolipin biosynthesis occurs mainly in the mitochondria. All membrane-localized enzymes are coloured dark green in the image. First, dihydroxyacetone phosphate (or glycerone phosphate) from glycolysis is used by the chloroplastic enzyme glycerol-3-phosphate dehydrogenase [NAD(+)] to synthesize sn-glycerol 3-phosphate. Second, the mitochondrial enzyme glycerol-3-phosphate acyltransferase esterifies an acyl-group to the sn-1 position of sn-glycerol 3-phosphate to form 1-acyl-sn-glycerol 3-phosphate (lysophosphatidic acid or LPA). Third, the enzyme 1-acyl-sn-glycerol-3-phosphate acyltransferase converts LPA into phosphatidic acid (PA or 1,2-diacyl-sn-glycerol 3-phosphate) by esterifying an acyl-group to the sn-2 position of the glycerol backbone. PA is then transferred to the inner mitochondrial membrane to continue cardiolipin synthesis. Fourth, magnesium-dependent phosphatidate cytidylyltransferase catalyzes the conversion of PA into CDP-diacylglycerol. Fifth, CDP-diacylglycerol--glycerol-3-phosphate 3-phosphatidyltransferase synthesizes phosphatidylglycerophosphate (PGP). Sixth, phosphatidylglycerophosphatase and protein-tyrosine phosphatase dephosphorylates PGP to form phosphatidylglycerol (PG). Last, cardiolipin synthase catalyzes the synthesis of cardiolipin by transferring a phosphatidyl group from a second CDP-diacylglycerol to PG. It requires a divalent metal cation cofactor.